One subsystem of Path2Models BMID000000142575, a genome-scale metabolic model of Streptomyces hygroscopicus subsp. jinggangensis TL01: 20 reactions and 36 genes.
The model assigns no subsystems; reactions are grouped by the KEGG pathway of their KEGG reaction, so a group may be only a fragment of its pathway. Arrows are two-way because the pipeline did not curate directions.

1. L-Phenylalanine:2-oxoglutarate aminotransferase, EC 2.6.1.1, 2.6.1.24, 2.6.1.42, 2.6.1.5, 2.6.1.57, 2.6.1.58, 2.6.1.60, 2.6.1.7, 2.6.1.9
   2-oxoglutarate + L-phenylalanine ⇌ keto-phenylpyruvate + L-glutamate  (intracellular)
   Genes: SHJGH_3083 or SHJGH_3296 or SHJGH_4896
   KEGG R00694

2. Phenylpyruvate:oxygen oxidoreductase (hydroxylating,decarboxylating), EC 1.13.11.27
   CO(2) + (2-hydroxyphenyl)acetate ⇌ keto-phenylpyruvate + dioxygen  (intracellular)
   Genes: SHJGH_4168 or SHJGH_7330
   KEGG R01372

3. (2E)-3-(3-hydroxyphenyl)prop-2-enoate,NADH:oxygen oxidoreductase (2-hydroxylating), EC 1.14.13.127
   H(+) + NADH(2-) + 3-coumarate + dioxygen ⇌ 2,3-dihydroxy-trans-cinnamate + H2O + NAD(+)  (intracellular)
   Genes: SHJGH_1074 or SHJGH_6622
   KEGG R06787

4. Phenylethylalcohol:NAD+ oxidoreductase, EC 1.1.1.1, 1.1.1.90
   H(+) + NADH(2-) + phenylacetaldehyde ⇌ 2-phenylethanol + NAD(+)  (intracellular)
   Genes: SHJGH_8458
   KEGG R02611

5. trans-cinnamate,NADH:oxygen oxidoreductase (2,3-hydroxylating), EC 1.14.12.19
   H(+) + NADH(2-) + dioxygen + (2E)-3-phenylprop-2-enoate ⇌ (2E)-3-(cis-5,6-dihydroxycyclohexa-1,3-dien-1-yl)prop-2-enoate + NAD(+)  (intracellular)
   Genes: SHJGH_2589 or SHJGH_3136
   KEGG R06783

6. 3-(3-hydroxyphenyl)propanoate,NADH:oxygen oxidoreductase (2-hydroxylating), EC 1.14.13.127
   H2O + NAD(+) + 3-(2,3-dihydroxyphenyl)propanoate ⇌ H(+) + NADH(2-) + 3-(3-hydroxyphenyl)propanoate + dioxygen  (intracellular)
   Genes: SHJGH_1074 or SHJGH_6622
   KEGG R06786

7. 3-phenylpropanoate,NADH:oxygen oxidoreductase (2,3-hydroxylating), EC 1.14.12.19
   H(+) + NADH(2-) + 3-phenylpropionate + dioxygen ⇌ 3-(cis-5,6-dihydroxycyclohexa-1,3-dienyl)propanoate + NAD(+)  (intracellular)
   Genes: SHJGH_2589 or SHJGH_3136
   KEGG R06782

8. (S)-3-hydroxyacyl-CoA:NAD+ oxidoreductase, EC 1.1.1.157, 1.1.1.35
   H(+) + NADH(2-) + 3-oxoadipyl-CoA(5-) ⇌ 3-hydroxyadipyl-CoA + NAD(+)  (intracellular)
   Genes: SHJGH_2792 or SHJGH_5004 or SHJGH_6224 or SHJGH_7196 or SHJGH_7387
   KEGG R06941

9. (3S)-3-hydroxyacyl-CoA hydro-lyase, EC 4.2.1.17
   H2O + 2,3-didehydroadipoyl-CoA ⇌ 3-hydroxyadipyl-CoA  (intracellular)
   Genes: SHJGH_4521 or SHJGH_7529 or SHJGH_7387
   KEGG R06942

10. acetaldehyde:NAD+ oxidoreductase (CoA-acetylating), EC 1.2.1.10
   H(+) + NADH(2-) + acetyl-CoA(4-) ⇌ CoA + acetaldehyde + NAD(+)  (intracellular)
   Genes: SHJGH_1319
   KEGG R00228

11. L-phenylalanine:NAD+ oxidoreductase (deaminating), EC 1.4.1.20, 1.4.1.9
   H2O + NAD(+) + L-phenylalanine ⇌ H(+) + NADH(2-) + NH4(+) + keto-phenylpyruvate  (intracellular)
   Genes: SHJGH_3083 or SHJGH_3296 or SHJGH_4896
   KEGG R00688

12. Phenethylamine:oxygen oxidoreductase (deaminating), EC 1.4.3.21, 1.4.3.22, 1.4.3.4, 1.4.3.6
   H2O + dioxygen + phenylethylamine ⇌ NH4(+) + hydrogen peroxide + phenylacetaldehyde  (intracellular)
   Genes: SHJGH_6924 or SHJGH_8432 or SHJGH_4570
   KEGG R02613

13. 2-phenylacetamide amidohydrolase, EC 3.5.1.4
   H(+) + H2O + 2-phenylacetamide ⇌ H(+) + NH4(+) + phenylacetate  (intracellular)
   Genes: SHJGH_7609 or SHJGH_7665
   KEGG R02540

14. L-Phenylalanine:oxygen oxidoreductase (deaminating), EC 1.4.3.2
   H2O + dioxygen + L-phenylalanine ⇌ NH4(+) + keto-phenylpyruvate + hydrogen peroxide  (intracellular)
   Genes: SHJGH_3083 or SHJGH_3296 or SHJGH_4896
   KEGG R00689

15. L-phenylalanine:pyruvate aminotransferase, EC 2.6.1.58
   pyruvate + L-phenylalanine ⇌ keto-phenylpyruvate + L-alanine zwitterion  (intracellular)
   Genes: SHJGH_3083 or SHJGH_3296 or SHJGH_4896
   KEGG R00692

16. Phenylacetate:CoA ligase, EC 6.2.1.-, 6.2.1.30
   diphosphate(3-) + AMP + phenylacetyl-CoA(4-) ⇌ CoA + ATP + phenylacetate  (intracellular)
   Genes: SHJGH_0854 or SHJGH_1415 or SHJGH_1981
   KEGG R02539

17. L-Phenylalanine:oxygen 2-oxidoreductase (decarboxylating), EC 1.11.1.21, 1.11.1.7
   dioxygen + L-phenylalanine ⇌ CO(2) + 2-phenylacetamide  (intracellular)
   Genes: SHJGH_2199 or SHJGH_8021
   KEGG R00698

18. phenylacetyl-CoA:oxygen oxidoreductase (1,2-epoxidizing), EC 1.14.13.149
   H2O + 2-(1,2-epoxy-1,2-dihydrophenyl)acetyl-CoA + NADP(+) ⇌ H(+) + dioxygen + phenylacetyl-CoA(4-) + NADPH  (intracellular)
   Genes: SHJGH_1091 or SHJGH_1092 or SHJGH_4995 or SHJGH_4996 or SHJGH_4997 or SHJGH_4998 or SHJGH_4999
   KEGG R09838

19. 2-(1,2-epoxy-1,2-dihydrophenyl)acetyl-CoA isomerase, EC 5.3.3.18
   oxepin-CoA ⇌ 2-(1,2-epoxy-1,2-dihydrophenyl)acetyl-CoA  (intracellular)
   Genes: SHJGH_6005
   KEGG R09837

20. R09839
   CoA + 3-oxo-5,6-dehydrosuberyl-CoA ⇌ acetyl-CoA(4-) + 2,3-didehydroadipoyl-CoA  (intracellular)
   Genes: SHJGH_6005
   KEGG R09839

Genes: SHJGH_0854, SHJGH_1415, SHJGH_1981, SHJGH_1074, SHJGH_6622, SHJGH_6924, SHJGH_8432, SHJGH_4570, SHJGH_4168, SHJGH_7330, SHJGH_3083, SHJGH_3296, SHJGH_4896, SHJGH_8458, SHJGH_7609, SHJGH_7665, SHJGH_2589, SHJGH_3136, SHJGH_2199, SHJGH_8021, SHJGH_1091, SHJGH_1092, SHJGH_4995, SHJGH_4996, SHJGH_4997, SHJGH_4998, SHJGH_4999, SHJGH_6005, SHJGH_4521, SHJGH_7529, SHJGH_7387, SHJGH_2792, SHJGH_5004, SHJGH_6224, SHJGH_7196, SHJGH_1319

Subsystem: Phenylalanine metabolism